Pathway: Biosynthesis of cofactors - Thermobispora bispora (part 2 of 2)
KEGG pathway tbi01240
Organism: Thermobispora bispora (Prokaryotes > Bacteria > Actinomycetota > Thermobispora)
The steps and any description are KEGG's general ones. This genome's genes are matched to them by orthology.

[Menaquinone biosynthesis, chorismate (+ polyprenyl-PP) => menaquinol (module M00116, partly present)]
5. 2-Succinylbenzoate => 2-Succinylbenzoyl-CoA. ATP + 2-Succinylbenzoate + CoA <=> AMP + Diphosphate + 2-Succinylbenzoyl-CoA (R04030, EC 6.2.1.26). Catalysed by o-succinylbenzoate---CoA ligase: Tbis_1706.
6. 2-Succinylbenzoyl-CoA => 1,4-Dihydroxy-2-naphthoyl-CoA. 2-Succinylbenzoyl-CoA <=> 1,4-Dihydroxy-2-naphthoyl-CoA + H2O (R07263, EC 4.1.3.36). Catalysed by naphthoate synthase: Tbis_1707.
7. 1,4-Dihydroxy-2-naphthoyl-CoA => 1,4-Dihydroxy-2-naphthoate. Reaction R07262. No gene is listed for this step.
8. 1,4-Dihydroxy-2-naphthoate + all-trans-Polyprenyl diphosphate => Demethylmenaquinol. all-trans-Polyprenyl diphosphate + 1,4-Dihydroxy-2-naphthoate <=> Demethylmenaquinol + Diphosphate + CO2 (R10757, EC 2.5.1.74). Catalysed by 1,4-dihydroxy-2-naphthoate polyprenyltransferase: Tbis_1071.
9. Demethylmenaquinol => Menaquinol. Demethylmenaquinol + S-Adenosyl-L-methionine <=> Menaquinol + S-Adenosyl-L-homocysteine (R09736, EC 2.1.1.163). Catalysed by demethylmenaquinone methyltransferase / 2-methoxy-6-polyprenyl-1,4-benzoquinol methylase: Tbis_0278.

[Thiamine biosynthesis, prokaryotes, AIR (+ DXP/glycine) => TMP/TPP (module M00895, partly present)]
1. Sulfur-carrier protein => Adenylyl-[sulfur-carrier protein]. Reaction R07459. No gene is listed for this step.
2. Adenylyl-[sulfur-carrier protein] => Thiocarboxy-[sulfur-carrier protein]. [Enzyme]-S-sulfanylcysteine + Adenylyl-[sulfur-carrier protein] + Reduced acceptor <=> AMP + Thiocarboxy-[sulfur-carrier protein] + [Enzyme]-cysteine + Acceptor (R07461, EC 2.8.1.4). Catalysed by tRNA uracil 4-sulfurtransferase: Tbis_1327.
3. New starting compound: Glycine => Iminoglycine. Glycine + Oxygen <=> Iminoglycine + Hydrogen peroxide (R07463, EC 1.4.3.19). Catalysed by glycine oxidase: Tbis_1340.
4. 1-Deoxy-D-xylulose 5-phosphate + Iminoglycine + Thiocarboxy-[sulfur-carrier protein] => 2-[(2R,5Z)-2-Carboxy-4-methylthiazol-5(2H)-ylidene]ethyl phosphate. 1-Deoxy-D-xylulose 5-phosphate + Iminoglycine + Thiocarboxy-[sulfur-carrier protein] <=> 2-[(2R,5Z)-2-Carboxy-4-methylthiazol-5(2H)-ylidene]ethyl phosphate + Sulfur-carrier protein + 2 H2O (R10247, EC 2.8.1.10). Catalysed by thiazole synthase: Tbis_1338.
5. 2-[(2R,5Z)-2-Carboxy-4-methylthiazol-5(2H)-ylidene]ethyl phosphate => 2-(2-Carboxy-4-methylthiazol-5-yl)ethyl phosphate. Reaction R09977. No gene is listed for this step.
6. New starting compound: Aminoimidazole ribotide => 4-Amino-2-methyl-5-(phosphooxymethyl)pyrimidine. Reaction R03472. No gene is listed for this step.
7. 4-Amino-2-methyl-5-(phosphooxymethyl)pyrimidine => 4-Amino-5-hydroxymethyl-2-methylpyrimidine diphosphate. ATP + 4-Amino-2-methyl-5-(phosphooxymethyl)pyrimidine <=> ADP + 4-Amino-5-hydroxymethyl-2-methylpyrimidine diphosphate (R04509, EC 2.7.4.7). Catalysed by hydroxymethylpyrimidine/phosphomethylpyrimidine kinase: Tbis_2787.
8. 4-Amino-5-hydroxymethyl-2-methylpyrimidine diphosphate + 2-(2-Carboxy-4-methylthiazol-5-yl)ethyl phosphate => Thiamin monophosphate. 4-Amino-5-hydroxymethyl-2-methylpyrimidine diphosphate + 2-(2-Carboxy-4-methylthiazol-5-yl)ethyl phosphate <=> Thiamin monophosphate + Diphosphate + CO2 (R10712, EC 2.5.1.3). Catalysed by thiamine-phosphate pyrophosphorylase: Tbis_1343.
9. Thiamin monophosphate => Thiamin diphosphate. ATP + Thiamin monophosphate <=> ADP + Thiamin diphosphate (R00617, EC 2.7.4.16). Catalysed by thiamine-monophosphate kinase: Tbis_2789.

[NAD biosynthesis, tryptophan => quinolinate => NAD (module M00912, partly present)]
1. L-Tryptophan => L-Formylkynurenine. L-Tryptophan + Oxygen <=> L-Formylkynurenine (R00678, EC 1.13.11.11). Catalysed by tryptophan 2,3-dioxygenase: Tbis_0143.
2. L-Formylkynurenine => L-Kynurenine. Reaction R01959. No gene is listed for this step.
3. L-Kynurenine => 3-Hydroxy-L-kynurenine. Reaction R01960. No gene is listed for this step.
4. 3-Hydroxy-L-kynurenine => 3-Hydroxyanthranilate. 3-Hydroxy-L-kynurenine + H2O <=> 3-Hydroxyanthranilate + L-Alanine (R02668, EC 3.7.1.3). Catalysed by kynureninase: Tbis_3396.
5. 3-Hydroxyanthranilate => 2-Amino-3-carboxymuconate semialdehyde. Reaction R02665. No gene is listed for this step.
6. 2-Amino-3-carboxymuconate semialdehyde => Quinolinate. Quinolinate + H2O <=> 2-Amino-3-carboxymuconate semialdehyde (R04293). Non-enzymatic.
7. Quinolinate => Nicotinate D-ribonucleotide. Reaction R03348 (Tbis_3424), as in step 3 of module M00115.
8. Nicotinate D-ribonucleotide => Deamino-NAD+. Reaction R03005 (Tbis_2453), as in step 4 of module M00115.
9. Deamino-NAD+ => NAD+. Reaction R00257 (Tbis_1253), as in step 5 of module M00115.

[Pantothenate biosynthesis, valine/L-aspartate => pantothenate (module M00119, partly present)]
1. L-Valine <=> 3-Methyl-2-oxobutanoic acid. L-Valine + 2-Oxoglutarate <=> 3-Methyl-2-oxobutanoic acid + L-Glutamate (R01214, EC 2.6.1.42). Catalysed by branched-chain amino acid aminotransferase: Tbis_2096, Tbis_2811.
2. 3-Methyl-2-oxobutanoic acid => 2-Dehydropantoate. 5,10-Methylenetetrahydrofolate + 3-Methyl-2-oxobutanoic acid + H2O <=> Tetrahydrofolate + 2-Dehydropantoate (R01226, EC 2.1.2.11). Catalysed by 3-methyl-2-oxobutanoate hydroxymethyltransferase: Tbis_1249.
3. 2-Dehydropantoate => (R)-Pantoate. Reaction R02472. No gene is listed for this step.
4. New starting compound: L-Aspartate => beta-Alanine. L-Aspartate <=> beta-Alanine + CO2 (R00489, EC 4.1.1.11). Catalysed by aspartate 1-decarboxylase: Tbis_3425.
5. (R)-Pantoate + beta-Alanine => Pantothenate. ATP + (R)-Pantoate + beta-Alanine <=> AMP + Diphosphate + Pantothenate (R02473, EC 6.3.2.1). Catalysed by pantoate--beta-alanine ligase: Tbis_3426.

[Molybdenum cofactor biosynthesis, GTP => molybdenum cofactor (module M00880, partly present)]
1. GTP => (8S)-3',8-Cyclo-7,8-dihydroguanosine 5'-triphosphate. GTP + S-Adenosyl-L-methionine + Reduced acceptor <=> (8S)-3',8-Cyclo-7,8-dihydroguanosine 5'-triphosphate + 5'-Deoxyadenosine + L-Methionine + Acceptor (R09394, EC 4.1.99.22). Catalysed by GTP 3',8-cyclase: Tbis_1947.
2. (8S)-3',8-Cyclo-7,8-dihydroguanosine 5'-triphosphate => Precursor Z. (8S)-3',8-Cyclo-7,8-dihydroguanosine 5'-triphosphate + H2O <=> Precursor Z + Diphosphate (R11372, EC 4.6.1.17). Catalysed by cyclic pyranopterin monophosphate synthase: Tbis_3186.
3. Precursor Z => Molybdopterin. Precursor Z + 2 Thiocarboxy-[sulfur-carrier protein] <=> Molybdopterin + 2 Sulfur-carrier protein (R09395, EC 2.8.1.12). Catalysed by molybdopterin synthase catalytic subunit: Tbis_2954.
4. Molybdopterin => Adenylated molybdopterin. Reaction R09726. No gene is listed for this step.
5. Adenylated molybdopterin => Molybdoenzyme molybdenum cofactor. Adenylated molybdopterin + Molybdate <=> Molybdoenzyme molybdenum cofactor + AMP + H2O (R09735, EC 2.10.1.1). Catalysed by molybdopterin molybdotransferase: Tbis_3187.

[C1-unit interconversion, prokaryotes (module M00140, partly present)]
1. Tetrahydrofolate => 5,10-Methylenetetrahydrofolate. 5,10-Methylenetetrahydrofolate + Glycine + H2O <=> Tetrahydrofolate + L-Serine (R00945, EC 2.1.2.1). Catalysed by glycine hydroxymethyltransferase: Tbis_2242.
2. 5,10-Methylenetetrahydrofolate <=> 5,10-Methenyltetrahydrofolate. 5,10-Methylenetetrahydrofolate + NADP+ <=> 5,10-Methenyltetrahydrofolate + NADPH (R01220, EC 1.5.1.5). Catalysed by methylenetetrahydrofolate dehydrogenase (NADP+) / methenyltetrahydrofolate cyclohydrolase: Tbis_0661.
3. 5,10-Methenyltetrahydrofolate <=> 10-Formyltetrahydrofolate. 5,10-Methenyltetrahydrofolate + H2O <=> 10-Formyltetrahydrofolate + H+ (R01655, EC 3.5.4.9). Catalysed by methylenetetrahydrofolate dehydrogenase (NADP+) / methenyltetrahydrofolate cyclohydrolase: Tbis_0661.
4. 10-Formyltetrahydrofolate => Tetrahydrofolate. Reaction R00943. No gene is listed for this step.

[Further reactions]
- Sirohydrochlorin => Cobalt-sirohydrochlorin. Sirohydrochlorin + Cobalt ion <=> Cobalt-sirohydrochlorin + 2 H+ (R05807, EC 4.99.1.3). Catalysed by sirohydrochlorin cobaltochelatase: Tbis_2563.
- Cobalt-sirohydrochlorin => Cobalt-factor III. Cobalt-sirohydrochlorin + S-Adenosyl-L-methionine <=> Cobalt-factor III + S-Adenosyl-L-homocysteine (R05808, EC 2.1.1.151). Catalysed by precorrin-2 C20-methyltransferase / precorrin-3B C17-methyltransferase: Tbis_2496.
- Cobalt-precorrin 4 => Cobalt-precorrin 5A. Cobalt-precorrin 4 + S-Adenosyl-L-methionine <=> Cobalt-precorrin 5A + S-Adenosyl-L-homocysteine (R05810, EC 2.1.1.271). Catalysed by precorrin-4/cobalt-precorrin-4 C11-methyltransferase: Tbis_2501.
- Cobalt-precorrin 6 => Cobalt-dihydro-precorrin 6. Cobalt-precorrin 6 + NADH + H+ <=> Cobalt-dihydro-precorrin 6 + NAD+ (R05812, EC 1.3.1.106). Catalysed by precorrin-6A/cobalt-precorrin-6A reductase: Tbis_2500.
- Cobalt-dihydro-precorrin 6 => Cobalt-precorrin 7. Cobalt-dihydro-precorrin 6 + S-Adenosyl-L-methionine <=> Cobalt-precorrin 7 + S-Adenosyl-L-homocysteine + CO2 (R07774, EC 2.1.1.196). Catalysed by precorrin-6B C5,15-methyltransferase / cobalt-precorrin-6B C5,C15-methyltransferase: Tbis_2502.
- Cobalt-precorrin 7 => Cobalt-precorrin 8. Cobalt-precorrin 7 + S-Adenosyl-L-methionine <=> Cobalt-precorrin 8 + S-Adenosyl-L-homocysteine (R07775, EC 2.1.1.289). Catalysed by precorrin-6B C5,15-methyltransferase / cobalt-precorrin-6B C5,C15-methyltransferase: Tbis_2502.
- Cobalt-precorrin 8 <=> Cobyrinate (R05814, EC 5.4.99.60). Catalysed by precorrin-8X/cobalt-precorrin-8 methylmutase: Tbis_2493.
- Cobyrinate => Cob(II)yrinate a,c diamide. Cobyrinate + 2 L-Glutamine + 2 ATP + 2 H2O <=> Cob(II)yrinate a,c diamide + 2 L-Glutamate + 2 ADP + 2 Orthophosphate (R05815, EC 6.3.5.11). Catalysed by cobyrinic acid a,c-diamide synthase: Tbis_2491, Tbis_3370.
- Malonyl-[acp] methyl ester => 3-Ketoglutaryl-[acp] methyl ester. Malonyl-[acp] methyl ester + Malonyl-[acyl-carrier protein] <=> 3-Ketoglutaryl-[acp] methyl ester + CO2 + Acyl-carrier protein (R10115, EC 2.3.1.179). Catalysed by 3-oxoacyl-[acyl-carrier-protein] synthase II: Tbis_2372.
- 3-Ketoglutaryl-[acp] methyl ester => 3-Hydroxyglutaryl-[acp] methyl ester. 3-Ketoglutaryl-[acp] methyl ester + NADPH + H+ <=> 3-Hydroxyglutaryl-[acp] methyl ester + NADP+ (R10116, EC 1.1.1.100). Catalysed by 3-oxoacyl-[acyl-carrier protein] reductase: Tbis_1017, Tbis_2524, Tbis_3519.
- Glutaryl-[acp] methyl ester => 3-Ketopimeloyl-[acp] methyl ester. Glutaryl-[acp] methyl ester + Malonyl-[acyl-carrier protein] <=> 3-Ketopimeloyl-[acp] methyl ester + CO2 + Acyl-carrier protein (R10119, EC 2.3.1.179). Catalysed by 3-oxoacyl-[acyl-carrier-protein] synthase II: Tbis_2372.
- 3-Ketopimeloyl-[acp] methyl ester => 3-Hydroxypimeloyl-[acp] methyl ester. 3-Ketopimeloyl-[acp] methyl ester + NADPH + H+ <=> 3-Hydroxypimeloyl-[acp] methyl ester + NADP+ (R10120, EC 1.1.1.100). Catalysed by 3-oxoacyl-[acyl-carrier protein] reductase: Tbis_1017, Tbis_2524, Tbis_3519.
- 2-Methoxy-6-all-trans-polyprenyl-1,4-benzoquinol => 5-Methoxy-2-methyl-3-(all-trans-polyprenyl)benzene-1,4-diol. S-Adenosyl-L-methionine + 2-Methoxy-6-all-trans-polyprenyl-1,4-benzoquinol <=> S-Adenosyl-L-homocysteine + 5-Methoxy-2-methyl-3-(all-trans-polyprenyl)benzene-1,4-diol (R09737, EC 2.1.1.201). Catalysed by demethylmenaquinone methyltransferase / 2-methoxy-6-polyprenyl-1,4-benzoquinol methylase: Tbis_0278.
- D-Fructose 6-phosphate => D-Mannose 6-phosphate. D-Mannose 6-phosphate <=> D-Fructose 6-phosphate (R00772, EC 5.3.1.8). Catalysed by mannose-6-phosphate isomerase: Tbis_3511.
- D-Mannose 1-phosphate => GDP-mannose. GTP + D-Mannose 1-phosphate <=> Diphosphate + GDP-mannose (R00885, EC 2.7.7.13). Catalysed by mannose-1-phosphate guanylyltransferase: Tbis_0744.
- 7,8-Dihydroneopterin => 6-(Hydroxymethyl)-7,8-dihydropterin. 7,8-Dihydroneopterin <=> Glycolaldehyde + 6-(Hydroxymethyl)-7,8-dihydropterin (R03504, EC 4.1.2.25). Catalysed by 7,8-dihydroneopterin aldolase/epimerase/oxygenase: Tbis_3443.
- 6-(Hydroxymethyl)-7,8-dihydropterin => Dihydropteroate. 6-(Hydroxymethyl)-7,8-dihydropterin + 4-Aminobenzoate <=> Dihydropteroate + H2O (R03066, EC 2.5.1.15). Catalysed by dihydropteroate synthase: Tbis_1874, Tbis_3445.
- 6-Hydroxymethyl-7,8-dihydropterin diphosphate => Dihydropteroate. 6-Hydroxymethyl-7,8-dihydropterin diphosphate + 4-Aminobenzoate <=> Diphosphate + Dihydropteroate (R03067, EC 2.5.1.15). Catalysed by dihydropteroate synthase: Tbis_1874, Tbis_3445.
- Dihydropteroate => Dihydrofolate. ATP + Dihydropteroate + L-Glutamate <=> ADP + Orthophosphate + Dihydrofolate (R02237, EC 6.3.2.12, 6.3.2.17). Catalysed by dihydrofolate synthase / folylpolyglutamate synthase: Tbis_2472.
- D-Glucose 1-phosphate => UDP-glucose. UTP + D-Glucose 1-phosphate <=> Diphosphate + UDP-glucose (R00289, EC 2.7.7.9). Catalysed by UTP--glucose-1-phosphate uridylyltransferase: Tbis_3188.
- UDP-glucose => UDP-glucuronate. UDP-glucose + H2O + 2 NAD+ <=> UDP-glucuronate + 2 NADH + 2 H+ (R00286, EC 1.1.1.22). Catalysed by UDPglucose 6-dehydrogenase: Tbis_0713.
- 2-Oxo-3-hydroxy-4-phosphobutanoate <=> O-Phospho-4-hydroxy-L-threonine. O-Phospho-4-hydroxy-L-threonine + 2-Oxoglutarate <=> 2-Oxo-3-hydroxy-4-phosphobutanoate + L-Glutamate (R05085, EC 2.6.1.52). Catalysed by phosphoserine aminotransferase: Tbis_0519.
- Pyridoxine phosphate => Pyridoxal phosphate. Pyridoxine phosphate + Oxygen <=> Hydrogen peroxide + Pyridoxal phosphate (R00278, EC 1.4.3.5). Catalysed by pyridoxamine 5'-phosphate oxidase: Tbis_0521.
- (2S)-2-Phospholactate => (2S)-Lactyl-2-diphospho-5'-guanosine. (2S)-2-Phospholactate + GTP <=> (2S)-Lactyl-2-diphospho-5'-guanosine + Diphosphate (R09397, EC 2.7.7.68). Catalysed by 2-phospho-L-lactate/phosphoenolpyruvate guanylyltransferase: Tbis_2795.
- (2S)-Lactyl-2-diphospho-5'-guanosine + 7,8-Didemethyl-8-hydroxy-5-deazariboflavin => Coenzyme F420-0. 7,8-Didemethyl-8-hydroxy-5-deazariboflavin + (2S)-Lactyl-2-diphospho-5'-guanosine <=> Coenzyme F420-0 + GMP (R09398, EC 2.7.8.28). Catalysed by LPPG:FO 2-phospho-L-lactate transferase: Tbis_0749.
- 3-Aminopropanal => beta-Alanine. 3-Aminopropanal + NAD+ + H2O <=> beta-Alanine + NADH + H+ (R00904, EC 1.2.1.3). Catalysed by aldehyde dehydrogenase (NAD+): Tbis_0364, Tbis_2533.
- L-Glutamate => gamma-L-Glutamyl-L-cysteine. ATP + L-Glutamate + L-Cysteine <=> ADP + Orthophosphate + gamma-L-Glutamyl-L-cysteine (R00894, EC 6.3.2.2). Catalysed by glutamate---cysteine ligase: Tbis_2651.
- D-Ribose 5-phosphate + D-Glyceraldehyde 3-phosphate + L-Glutamine => Pyridoxal phosphate. D-Ribose 5-phosphate + D-Glyceraldehyde 3-phosphate + L-Glutamine <=> Pyridoxal phosphate + L-Glutamate + 3 H2O + Orthophosphate (R10089, EC 4.3.3.6). Catalysed by pyridoxal 5'-phosphate synthase pdxS subunit: Tbis_2069; pyridoxal 5'-phosphate synthase pdxT subunit: Tbis_2067.
- 7,8-Dihydroneopterin 3'-triphosphate => 7,8-Dihydroneopterin. 7,8-Dihydroneopterin 3'-triphosphate + 3 H2O <=> 7,8-Dihydroneopterin + 3 Orthophosphate (R04620, EC 3.1.3.1). Catalysed by alkaline phosphatase D: Tbis_1910.
- Chorismate => 4-Amino-4-deoxychorismate. Chorismate + L-Glutamine <=> 4-Amino-4-deoxychorismate + L-Glutamate (R01716, EC 2.6.1.85). Catalysed by para-aminobenzoate synthetase component II: Tbis_0056; para-aminobenzoate synthetase component I: Tbis_2097.
- Phylloquinone => Phylloquinol. Phylloquinone + NADH + H+ <=> Phylloquinol + NAD+ (R03816, EC 1.6.5.2). Catalysed by NAD(P)H dehydrogenase (quinone): Tbis_2930.
- Heme => Heme O. Heme + H2O + trans,trans-Farnesyl diphosphate <=> Heme O + Diphosphate (R07411, EC 2.5.1.141). Catalysed by heme o synthase: Tbis_1979.
- Heme O => Heme A. Heme O + H2O + 2 Acceptor <=> Heme A + 2 Reduced acceptor (R07412, EC 1.17.99.9). Catalysed by heme a synthase: Tbis_1977.
- GTP => 7,8-Dihydroneopterin 3'-triphosphate. GTP + H2O <=> 7,8-Dihydroneopterin 3'-triphosphate + Formate (R00424, EC 3.5.4.16). Catalysed by GTP cyclohydrolase IA: Tbis_3446.
- 4-Methyl-5-(2-phosphooxyethyl)thiazole + 4-Amino-5-hydroxymethyl-2-methylpyrimidine diphosphate => Thiamin monophosphate. 4-Amino-5-hydroxymethyl-2-methylpyrimidine diphosphate + 4-Methyl-5-(2-phosphooxyethyl)thiazole <=> Diphosphate + Thiamin monophosphate (R03223, EC 2.5.1.3). Catalysed by thiamine-phosphate pyrophosphorylase: Tbis_1343.
- Menaquinone => Menaquinol. Menaquinone + H+ + NADH <=> Menaquinol + NAD+ (R02964, EC 1.6.5.2). Catalysed by NAD(P)H dehydrogenase (quinone): Tbis_2930.
- NAD+ => NADP+. ATP + NAD+ <=> ADP + NADP+ (R00104, EC 2.7.1.23). Catalysed by NAD+ kinase: Tbis_2012.
- Tetrahydrofolate <=> THF-L-glutamate. ATP + Tetrahydrofolate + L-Glutamate <=> ADP + Orthophosphate + THF-L-glutamate (R00942, EC 6.3.2.17). Catalysed by dihydrofolate synthase / folylpolyglutamate synthase: Tbis_2472.
- Thiamine => 5-(2-Hydroxyethyl)-4-methylthiazole + 4-Amino-5-hydroxymethyl-2-methylpyrimidine. Thiamine + H2O <=> 4-Amino-5-hydroxymethyl-2-methylpyrimidine + 5-(2-Hydroxyethyl)-4-methylthiazole + H+ (R02133, EC 3.5.99.2). Catalysed by thiaminase (transcriptional activator TenA): Tbis_0044, Tbis_1301.
- 4-Amino-5-hydroxymethyl-2-methylpyrimidine => 4-Amino-2-methyl-5-(phosphooxymethyl)pyrimidine. ATP + 4-Amino-5-hydroxymethyl-2-methylpyrimidine <=> ADP + 4-Amino-2-methyl-5-(phosphooxymethyl)pyrimidine (R03471, EC 2.7.1.49). Catalysed by hydroxymethylpyrimidine/phosphomethylpyrimidine kinase: Tbis_2787.
- Enzyme N6-(dihydrolipoyl)lysine <=> Enzyme N6-(lipoyl)lysine. Enzyme N6-(dihydrolipoyl)lysine + NAD+ <=> Enzyme N6-(lipoyl)lysine + NADH + H+ (R07618, EC 1.8.1.4). Catalysed by dihydrolipoyl dehydrogenase: Tbis_1270.
- L-Methionine => S-Adenosyl-L-methionine. Orthophosphate + Diphosphate + S-Adenosyl-L-methionine <=> ATP + L-Methionine + H2O (R00177, EC 2.5.1.6). Catalysed by S-adenosylmethionine synthetase: Tbis_1363.
- Nicotinamide => Nicotinate. Nicotinamide + H2O <=> Nicotinate + Ammonia (R01268, EC 3.5.1.19). Catalysed by nicotinamidase/pyrazinamidase: Tbis_0932.
- Nicotinate => Nicotinate D-ribonucleotide. Nicotinate D-ribonucleotide + Diphosphate + ADP + Orthophosphate <=> Nicotinate + 5-Phospho-alpha-D-ribose 1-diphosphate + ATP + H2O + H+ (R01724, EC 6.3.4.21). Catalysed by nicotinate phosphoribosyltransferase: Tbis_0933.
- Cob(I)alamin => Cobamide coenzyme. ATP + Cob(I)alamin <=> Triphosphate + Cobamide coenzyme (R01492, EC 2.5.1.17). Catalysed by cob(I)alamin adenosyltransferase: Tbis_0903; cob(I)alamin adenosyltransferase: Tbis_2490.
- 3-(4-Hydroxyphenyl)pyruvate => Homogentisate. 3-(4-Hydroxyphenyl)pyruvate + Oxygen <=> Homogentisate + CO2 (R02521, EC 1.13.11.27). Catalysed by 4-hydroxyphenylpyruvate dioxygenase: Tbis_3108.
- L-Cysteine => [Enzyme]-S-sulfanylcysteine. [Enzyme]-cysteine + L-Cysteine <=> [Enzyme]-S-sulfanylcysteine + L-Alanine (R07460, EC 2.8.1.7). Catalysed by cysteine desulfurase: Tbis_1288, Tbis_2844.
- THF-polyglutamate <=> THF-polyglutamate. ATP + THF-polyglutamate(n) + L-Glutamate <=> ADP + Orthophosphate + THF-polyglutamate(n+1) (R04241, EC 6.3.2.17). Catalysed by dihydrofolate synthase / folylpolyglutamate synthase: Tbis_2472.

[Other genes on the map]
- Tbis_3442: 2-amino-4-hydroxy-6-hydroxymethyldihydropteridin epyrophosphokinase [K00950; EC 2.7.6.3]

[Modules complete in this genome]
- Adenine ribonucleotide biosynthesis, IMP => ADP,ATP (M00049)
- Pyrimidine ribonucleotide biosynthesis, UMP => UDP/UTP,CDP/CTP (M00052)
- NAD biosynthesis, aspartate => quinolinate => NAD (M00115)
- Coenzyme A biosynthesis, pantothenate => CoA (M00120)
- Cobalamin biosynthesis, cobyrinate a,c-diamide => cobalamin (M00122)
- Siroheme biosynthesis, glutamyl-tRNA => siroheme (M00846)
- Lipoic acid biosynthesis, plants and bacteria, octanoyl-ACP => dihydrolipoyl-E2/H (M00881)
- Heme biosynthesis, bacteria, glutamyl-tRNA => coproporphyrin III => heme (M00926)
- Pyridoxal phosphate biosynthesis, R5P + glyceraldehyde-3P + glutamine => pyridoxal-P (M00916)
